Cardiolipin Biosynthesis CL(11:0/11:0/a-15:0/22:0) (SMP0606516)

Organism: Rattus norvegicus
Category: Metabolite Pathway / Metabolic
Propagated by homology from SMP0182729

Description
Cardiolipin (CL) is an important component of the inner mitochondrial membrane where it constitutes about 20% of the total lipid composition. It is essential for the optimal function of numerous enzymes that are involved in mitochondrial energy metabolism (Wikipedia). Cardiolipin biosynthesis occurs mainly in the mitochondria, but there also exists an alternative synthesis route for CDP-diacylglycerol that takes place in the endoplasmic reticulum. This second route may supplement this pathway. All membrane-localized enzymes are coloured dark green in the image. First, dihydroxyacetone phosphate (or glycerone phosphate) from glycolysis is used by the cytosolic enzyme glycerol-3-phosphate dehydrogenase [NAD(+)] to synthesize sn-glycerol 3-phosphate. Second, the mitochondrial outer membrane enzyme glycerol-3-phosphate acyltransferase esterifies an acyl-group to the sn-1 position of sn-glycerol 3-phosphate to form 1-acyl-sn-glycerol 3-phosphate (lysophosphatidic acid or LPA). Third, the enzyme 1-acyl-sn-glycerol-3-phosphate acyltransferase converts LPA into phosphatidic acid (PA or 1,2-diacyl-sn-glycerol 3-phosphate) by esterifying an acyl-group to the sn-2 position of the glycerol backbone. PA is then transferred to the inner mitochondrial membrane to continue cardiolipin synthesis. Fourth, magnesium-dependent phosphatidate cytidylyltransferase catalyzes the conversion of PA into CDP-diacylglycerol. Fifth, CDP-diacylglycerol--glycerol-3-phosphate 3-phosphatidyltransferase synthesizes phosphatidylglycerophosphate (PGP). Sixth, phosphatidylglycerophosphatase and protein-tyrosine phosphatase dephosphorylates PGP to form phosphatidylglycerol (PG). Last, cardiolipin synthase catalyzes the synthesis of cardiolipin by transferring a phosphatidyl group from a second CDP-diacylglycerol to PG. It requires a divalent metal cation cofactor.

References
PMID 15057822, PMID 22673903, PMID 15489334, PMID 15632090